Stanieria-Cyanosphaera (paromita98/RECONSTRUCTION-OF-GENOME-SCALE-METABOLIC-MODEL): EXC-STARCH-N27
Organism: Stanieria cyanosphaera
14 reactions and 16 genes.

1. ATP phosphohydrolase (protein-secreting) (rxn00062_c0), EC 7.1.2.2, 3.6.3.14
   H2O + ATP → Phosphate + H+ + ADP  (cytosol)
   Genes: NC_019748_1_3659313_3657898 or NC_019748_1_125897_126688 or NC_019748_1_1510706_1512169 or NC_019748_1_2039698_2038235 or NC_019748_1_2437356_2436187 or NC_019748_1_357924_359420 or NC_019748_1_871704_873170
   KEGG R00086; MetaNetX MNXR96131

2. ATP phosphohydrolase (disaccharide-importing) (rxn05608_c0), EC 3.6.3.18, 7.5.2.2
   H2O [cytosol] + ATP [cytosol] + Amylotriose [extracellular space] → Phosphate [cytosol] + H+ [cytosol] + ADP [cytosol] + Amylotriose [cytosol]
   Genes: NC_019748_1_1674841_1673753 or NC_019748_1_1946493_1947641 or NC_019748_1_3524427_3523390 or NC_019748_1_3705180_3706043
   MetaNetX MNXR101358

3. alpha-amylase (rxn09952_c0), EC 3.2.1.1
   Starch ⇌ Dextrin  (cytosol)
   Genes: NC_019748_1_4831946_4833457

4. alpha or beta glcosidase (acting on maltotridecaose) (rxn90034_c0), EC 3.2.1.1
   Maltotridecaose-e0 + 6 H2O → D-Glucose + 6 Maltose  (extracellular space)
   Genes: NC_019748_1_4831946_4833457

5. Maltose-ABC transport (rxn05170_c0), EC 3.6.3.18, 3.6.3.19, 3.A.1.1.-
   H2O [cytosol] + ATP [cytosol] + Maltose [extracellular space] → Phosphate [cytosol] + H+ [cytosol] + Maltose [cytosol] + ADP [cytosol]
   Genes: NC_019748_1_1063224_1064357 or NC_019748_1_1674841_1673753 or NC_019748_1_1946502_1947659 or NC_019748_1_2716053_2714212 or NC_019748_1_3524427_3523390 or NC_019748_1_3705186_3706169
   MetaNetX MNXR101362

6. alpha or beta glcosidase (acting on maltooctaose) (rxn90035_c0), EC 3.2.1.1
   3 H2O + Maltooctaose-e0 → 4 Maltose  (extracellular space)
   Genes: NC_019748_1_4831946_4833457

7. alpha or beta glcosidase (acting on maltohexose) (rxn90036_c0), EC 3.2.1.1
   2 H2O + Maltohexaose-e0 → 3 Maltose  (extracellular space)
   Genes: NC_019748_1_4831946_4833457

8. alpha or beta glcosidase (acting on maltoundecaose) (rxn90037_c0), EC 3.2.1.1
   5 H2O + Maltoundecaose-e0 → D-Glucose + 5 Maltose  (extracellular space)
   Genes: NC_019748_1_4831946_4833457

9. gamma-amylase (exo, acting on n=27 starch) (rxn90038_c0), EC 3.2.1.3
   26 H2O + starch (n=27, 3xalpha1-6, 23xalpha1-4)-e0 → 27 D-Glucose  (extracellular space)

10. gamma-amylase (exo, acting on maltotridecaose) (rxn90039_c0), EC 3.2.1.3
   Maltotridecaose-e0 + 12 H2O → 13 D-Glucose  (extracellular space)

11. gamma-amylase (exo, acting on Maltoundecaose) (rxn90040_c0), EC 3.2.1.3
   10 H2O + Maltoundecaose-e0 → 11 D-Glucose  (extracellular space)

12. gamma-amylase (exo, acting on Maltooctaose) (rxn90041_c0), EC 3.2.1.3
   7 H2O + Maltooctaose-e0 → 8 D-Glucose  (extracellular space)

13. gamma-amylase (exo, acting on Maltohexaose) (rxn90042_c0), EC 3.2.1.3
   5 H2O + Maltohexaose-e0 → 6 D-Glucose  (extracellular space)

14. gamma-amylase (exo, acting on n=19 starch) (rxn90045_c0), EC 3.2.1.3
   18 H2O + starch (n=19, 3xalpha1-6, 15xalpha1-4)-e0 → 19 D-Glucose  (extracellular space)

Genes: NC_019748_1_3659313_3657898, NC_019748_1_125897_126688, NC_019748_1_1510706_1512169, NC_019748_1_2039698_2038235, NC_019748_1_2437356_2436187, NC_019748_1_357924_359420, NC_019748_1_871704_873170, NC_019748_1_1063224_1064357, NC_019748_1_1674841_1673753, NC_019748_1_1946502_1947659, NC_019748_1_2716053_2714212, NC_019748_1_3524427_3523390, NC_019748_1_3705186_3706169, NC_019748_1_1946493_1947641, NC_019748_1_3705180_3706043, NC_019748_1_4831946_4833457